Generated by homology with MetaCyc database (JunGeng/Microbiota-D3): oleate biosynthesis IV (anaerobic)
Organism: Streptococcus sp. oral taxon 071 str. 73H25AP
7 reactions and 3 genes.

- 7Z-hexadec-7-enoyl-ACPs + Malonyl-acyl-carrierprotein- + H+ → 9Z-3-oxo-octadec-9-enoyl-ACPs + Acyl carrier protein + CO2 in the system. (9Z)-3-oxo-octadec-9-enoyl-[acp] synthase (EC 2.3.1.179, 2.3.1.41), encoded by WP_000774048.1. PMID 11566998.
- 9Z-3-oxo-octadec-9-enoyl-ACPs + NADPH + H+ → 3R-9Z-3-hydroxy-octadec-9-enoyl-ACPs + NADP+ in the system. (9Z)-3-oxo-octadec-9-enoyl-[acp] reductase (EC 1.1.1.100), encoded by WP_001176204.1.
- 3Z-dodec-3-enoyl-ACPs + Malonyl-acyl-carrierprotein- + H+ → 5Z-3-oxo-tetradec-5-enoyl-ACPs + Acyl carrier protein + CO2 in the system. (5Z)-3-oxo-tetradec-5-enoyl-[acyl-carrier-protein] synthase (EC 2.3.1.179, 2.3.1.41), encoded by WP_000774048.1. PMID 11566998.
- 5Z-3-oxo-tetradec-5-enoyl-ACPs + NADPH + H+ → 3R-5Z-3-hydroxy-tetradec-5-enoyl-ACPs + NADP+ in the system. (5Z)-3-oxo-tetradec-5-enoyl-[acyl-carrier-protein] reductase (EC 1.1.1.100), encoded by WP_001176204.1.
- 5Z-tetradec-5-enoyl-ACPs + Malonyl-acyl-carrierprotein- + H+ → 7Z-3-oxo-hexadec-7-enoyl-ACPs + Acyl carrier protein + CO2 in the system. (7Z)-3-oxo-hexadec-7-enoyl-[acp] synthase (EC 2.3.1.179, 2.3.1.41), encoded by WP_000774048.1. PMID 11566998.
- 7Z-3-oxo-hexadec-7-enoyl-ACPs + NADPH + H+ → 3R-7Z-3-hydroxy-hexadec-7-enoyl-ACPs + NADP+ in the system. (7Z)-3-oxo-hexadec-7-enoyl-[acp] reductase (EC 1.1.1.100), encoded by WP_001176204.1.
- D-3-Hydroxydodecanoyl-[acp] → (2E)-Dodecenoyl-[acp] + H2O in the system. (3R)-3-hydroxydodecanoyl dehydratase;(R)-3-hydroxydodecanoyl-[acp] dehydratase;(3R)-3-hydroxydodecanoyl-[acyl-carrier protein] dehydratase;(R)3-hydroxydodecanoyl-[acp]-[acyl-carrier protein]hydro-lyase (trans-dodeca-2-enoyl-[acyl-carrier-protein]-forming) (EC 2.3.1.86, 2.3.1.85, 4.2.1.59), encoded by WP_000565511.1.

Genes: WP_000774048.1, WP_001176204.1, WP_000565511.1